Alternate Carbon Metabolism in Enterococcus casseliflavus EC20
Subsystem of EMBL GEMs Enterococcus casseliflavus EC20, a genome-scale metabolic model of Enterococcus casseliflavus EC20. It holds 85 reactions and 79 genes.
The model file names no subsystems; reactions are grouped by the subsystem or pathway that their identifiers have in BiGG, VMH, KEGG or MetaCyc, so a group may be only a fragment of its pathway.

1. S-Propane-1,2-diol facilitated transport (12PPDt)
   (S)-Propane-1,2-diol [extracellular space] <-> (S)-Propane-1,2-diol [cytosol]

2. Lacaldehyde reductase (S-propane-1,2-diol forming) (LCARS), EC 1.1.1.77
   H+ + L-Lactaldehyde + NADH <-> (S)-Propane-1,2-diol + NAD+  (cytosol)
   Genes: WP_015509181.1

3. 2-dehydro-D-gluconate reductase (NADH) (2DGLCNRx)
   H+ + NADH + 2-Dehydro-D-gluconate -> D-Gluconate + NAD+  (cytosol)
   Genes: WP_080583836.1

4. 5-dehydro-D-gluconate reductase (5DGLCNR), EC 1.1.1.69
   5-Dehydro-D-gluconate + H+ + NADPH <-> D-Gluconate + NADP+  (cytosol)
   Genes: P0G38_RS07285 [WP_005229917_1]

5. Gluconokinase (GNK), EC 2.7.1.12
   ATP + D-Gluconate -> 6-Phospho-D-gluconate + ADP + H+  (cytosol)
   Genes: WP_034870290.1

6. 2-dehydro-D-gluconate reductase (NADPH) (2DGLCNRy), EC 1.1.1.215
   H+ + NADPH + 2-Dehydro-D-gluconate -> D-Gluconate + NADP+  (cytosol)
   Genes: WP_080583836.1

7. Arbutin 6-phosphate glucohydrolase (AB6PGH), EC 3.2.1.86
   Arbutin 6-phosphate + H2O -> D-Glucose 6-phosphate + Hydroquinone  (cytosol)
   Genes: WP_015508755.1 or WP_015508964.1 or WP_015509156.1

8. Phosphoglucomutase (PGMT), EC 5.4.2.5
   D-Glucose 1-phosphate <-> D-Glucose 6-phosphate  (cytosol)
   Genes: WP_005225959.1 or WP_015508884.1 or WP_015510217.1 or WP_015510340.1

9. N-acetylmuramate 6-phosphate hydrolase (ACM6PH), EC 4.2.1.126
   N-acetylmuramate 6-phosphate + H2O -> N-Acetyl-D-glucosamine 6-phosphate + D-Lactate  (cytosol)
   Genes: WP_005227213.1

10. N-acetylglucosamine-6-phosphate deacetylase (AGDC), EC 3.5.1.25
   N-Acetyl-D-glucosamine 6-phosphate + H2O -> Acetate + D-Glucosamine 6-phosphate  (cytosol)
   Genes: WP_015509900.1

11. Glucosamine-6-phosphate deaminase (G6PDA), EC 3.5.99.6
   D-Glucosamine 6-phosphate + H2O -> D-Fructose 6-phosphate + Ammonium  (cytosol)
   Genes: WP_005225171.1 or WP_015508795.1

12. D-fructose 6-phosphate phosphatase (F6PP)
   D-Fructose 6-phosphate + H2O -> D-Fructose + Phosphate  (cytosol)
   Genes: WP_015509304.1

13. Hexokinase (D-fructose:ATP) (HEX7), EC 2.7.1.4
   ATP + D-Fructose -> ADP + D-Fructose 6-phosphate + H+  (cytosol)
   Genes: WP_015510360.1

14. Mannitol-1-phosphate 5-dehydrogenase (M1PD), EC 1.1.1.17
   D-Mannitol 1-phosphate + NAD+ <-> D-Fructose 6-phosphate + H+ + NADH  (cytosol)
   Genes: WP_015510218.1 or WP_015510629.1

15. Mannose-6-phosphate isomerase (MAN6PI), EC 5.3.1.8
   D-Mannose 6-phosphate <-> D-Fructose 6-phosphate  (cytosol)
   Genes: WP_015508864.1

16. Xylose isomerase (XYLI2), EC 5.3.1.5
   D-Glucose <-> D-Fructose  (cytosol)
   Genes: xylA [WP_005228447_1]

17. N-acetylmannosamine 6-phosphate epimerase (AMANAPEr), EC 5.1.3.9
   N-Acetyl-D-mannosamine 6-phosphate <-> N-Acetyl-D-glucosamine 6-phosphate  (cytosol)
   Genes: WP_015509858.1

18. Adenosine hydrolase (ADNUC), EC 3.2.2.8
   Adenosine + H2O -> Adenine + D-Ribose  (cytosol)
   Genes: WP_015510283.1

19. Ribokinase (RBK), EC 2.7.1.15
   ATP + D-Ribose -> ADP + H+ + Alpha-D-Ribose 5-phosphate  (cytosol)
   Genes: WP_080583807.1

20. Phosphopentomutase (PPM), EC 5.4.2, 5.4.2.2, 5.4.2.7
   Alpha-D-Ribose 1-phosphate <-> Alpha-D-Ribose 5-phosphate  (cytosol)
   Genes: WP_015508806.1

21. Ribose 5-phosphate phosphatase (R5PP)
   H2O + Alpha-D-Ribose 5-phosphate -> Phosphate + D-Ribose  (cytosol)
   Genes: WP_015509304.1

22. Alcohol dehydrogenase (methanol) (ALCD1), EC 1.1.1.244
   Methanol + NAD+ <-> Formaldehyde + H+ + NADH  (cytosol)
   Genes: WP_015509654.1

23. Alcohol dehydrogenase (glycerol) (ALCD19), EC 1.1.1.72
   D-Glyceraldehyde + H+ + NADH <-> Glycerol + NAD+  (cytosol)
   Genes: WP_015509654.1

24. Glycerol dehydrogenase (GLYCDx), EC 1.1.1.6
   Glycerol + NAD+ -> Dihydroxyacetone + H+ + NADH  (cytosol)
   Genes: WP_015509596.1

25. Glycerol kinase (GLYK), EC 2.7.1.30
   ATP + Glycerol -> ADP + Glycerol 3-phosphate + H+  (cytosol)
   Genes: glpK [WP_005225176_1]

26. Glycerol-3-phosphate dehydrogenase (NADP) (G3PD2), EC 1.1.1.94
   Glycerol 3-phosphate + NADP+ <-> Dihydroxyacetone phosphate + H+ + NADPH  (cytosol)
   Genes: WP_015509514.1

27. Rhamnulose-1-phosphate aldolase (RMPA), EC 4.1.2.19
   L-Rhamnulose 1-phosphate <-> Dihydroxyacetone phosphate + L-Lactaldehyde  (cytosol)
   Genes: rhaD [WP_005234418_1] or WP_015509810.1

28. Tagatose-bisphosphate aldolase (TGBPA), EC 4.1.2.40
   D-Tagatose 1,6-biphosphate <-> Dihydroxyacetone phosphate + Glyceraldehyde 3-phosphate  (cytosol)
   Genes: WP_015510355.1

29. Glycerol-3-phosphatase (G3PT), EC 3.1.3.21
   Glycerol 3-phosphate + H2O -> Glycerol + Phosphate  (cytosol)
   Genes: WP_015509304.1

30. Alcohol dehydrogenase (butanol) (ALCD4), EC 1.1.1, 1.1.1.-
   NAD+ + Butanol <-> Butanal + H+ + NADH  (cytosol)
   Genes: WP_015509654.1

31. Allantoate amidohydrolase (ALLTAMH), EC 3.5.3.9
   Allantoate + 2 H+ + 2 H2O -> CO2 + 2 Ammonium + (-)-Ureidoglycolate  (cytosol)
   Genes: WP_015509183.1

32. Altronate hydrolase (ALTRH), EC 4.2.1.7
   D-Altronate -> 2-Dehydro-3-deoxy-D-gluconate + H2O  (cytosol)
   Genes: WP_015509921.1

33. 2-dehydro-3-deoxygluconokinase (DDGLK), EC 2.7.1.45
   2-Dehydro-3-deoxy-D-gluconate + ATP -> 2-Dehydro-3-deoxy-D-gluconate 6-phosphate + ADP + H+  (cytosol)
   Genes: WP_015509924.1

34. N-acetyl-D-mannosamine kinase (AMANK), EC 2.7.1.60
   N-Acetyl-D-mannosamine + ATP -> N-Acetyl-D-mannosamine 6-phosphate + ADP + H+  (cytosol)
   Genes: WP_005225790.1 or WP_015510297.1

35. L-fucose isomerase (ARABDI), EC 5.3.1.3
   D Arabinose <-> D-Ribulose  (cytosol)
   Genes: WP_010748644.1

36. L-arabinose isomerase (ARAI), EC 5.3.1.4
   L-Arabinose <-> L-Ribulose  (cytosol)
   Genes: WP_015508877.1

37. L-ribulokinase (L-ribulose) (RBK_L1), EC 2.7.1.16
   ATP + L-Ribulose -> ADP + H+ + L-Ribulose 5-phosphate  (cytosol)
   Genes: WP_015508876.1

38. L-ribulose-phosphate 4-epimerase (RBP4E), EC 5.1.3.4
   L-Ribulose 5-phosphate <-> D-Xylulose 5-phosphate  (cytosol)
   Genes: P0G38_RS15120 [WP_010748713_1]

39. Arginine deiminase (ARGDr), EC 3.5.3.6
   L-Arginine + H2O -> L-Citrulline + Ammonium  (cytosol)
   Genes: WP_010748983.1

40. 6-phospho-beta-glucosidase (BGLA1)
   H2O + 6pgg c -> D-Glucose 6-phosphate + D-Glucose  (cytosol)
   Genes: WP_015508755.1 or WP_015508964.1

41. Cytidine hydrolase (CYTDH), EC 3.2.2.8
   Cytidine + H2O -> Cytosine + D-Ribose  (cytosol)
   Genes: WP_015510283.1

42. Deoxyribokinase (DRBK), EC 2.7.1.15
   ATP + Deoxyribose -> 2-Deoxy-D-ribose 5-phosphate + ADP + H+  (cytosol)
   Genes: WP_080583807.1

43. Deoxyribose-phosphate aldolase (DRPA), EC 4.1.2.4
   2-Deoxy-D-ribose 5-phosphate -> Acetaldehyde + Glyceraldehyde 3-phosphate  (cytosol)
   Genes: WP_005226835.1

44. Phosphopentomutase 2 (deoxyribose) (PPM2), EC 5.4.2.7
   2-Deoxy-D-ribose 1-phosphate <-> 2-Deoxy-D-ribose 5-phosphate  (cytosol)
   Genes: WP_015508806.1

45. Beta-fructofuranosidase (FFSD), EC 3.2.1.26
   H2O + Sucrose 6-phosphate -> D-Fructose + D-Glucose 6-phosphate  (cytosol)
   Genes: WP_015509273.1 or WP_015510590.1

46. Fructose-1-phosphate kinase (FRUK), EC 2.7.1.56
   ATP + D-Fructose 1-phosphate -> ADP + D-Fructose 1,6-bisphosphate + H+  (cytosol)
   Genes: WP_015509619.1 or WP_015510358.1

47. A-galactosidase (melibiose) (GALS3), EC 3.2.1.22
   H2O + Melibiose -> D-Galactose + D-Glucose  (cytosol)
   Genes: WP_010749935.1 or WP_015508932.1 or WP_015510329.1

48. Galactokinase (GALKr), EC 2.7.1.6
   ATP + D-Galactose <-> ADP + Alpha-D-Galactose 1-phosphate + H+  (cytosol)
   Genes: WP_015510057.1

49. UDPglucose--hexose-1-phosphate uridylyltransferase (UGLT), EC 2.7.7.12
   Alpha-D-Galactose 1-phosphate + UDPglucose <-> D-Glucose 1-phosphate + UDPgalactose  (cytosol)

50. UDPglucose 4-epimerase (UDPG4E), EC 5.1.3.2
   UDPglucose <-> UDPgalactose  (cytosol)
   Genes: galE [WP_005229400_1] or WP_015509388.1

51. Glucuronate isomerase (D-glucuronate) (GUI1), EC 5.3.1.12
   D-Glucuronate <-> D-Fructuronate  (cytosol)
   Genes: WP_015509922.1 or WP_015510253.1

52. Mannonate oxidoreductase (MANAO), EC 1.1.1.57
   D-Mannonate + NAD+ <-> D-Fructuronate + H+ + NADH  (cytosol)
   Genes: WP_015510255.1

53. Glucuronate isomerase (D-galacturonate) (GUI2), EC 5.3.1.12
   D-Galacturonate <-> D-Tagaturonate  (cytosol)
   Genes: WP_015509922.1 or WP_015510253.1

54. Tagaturonate reductase (TAGURr), EC 1.1.1.58
   D-Altronate + NAD+ <-> H+ + NADH + D-Tagaturonate  (cytosol)
   Genes: WP_015509920.1

55. 3-hydroxyadipyl-CoA dehydrogenase (NAD+) (HADPCOADH3), EC 1.1.1.35
   (3S)-3-Hydroxyadipyl-CoA + NAD+ <-> H+ + NADH + 3-Oxoadipyl-CoA  (cytosol)

56. Hydroxypyruvate reductase (NADH) (HPYRRx), EC 1.1.1.81
   H+ + Hydroxypyruvate + NADH -> (R)-Glycerate + NAD+  (cytosol)
   Genes: WP_015509314.1 or WP_080583836.1

57. Hydroxypyruvate reductase (NADPH) (HPYRRy), EC 1.1.1.81
   H+ + Hydroxypyruvate + NADPH -> (R)-Glycerate + NADP+  (cytosol)
   Genes: WP_080583836.1

58. Ketoinositol reductase (INOSR)
   Myo-Inositol + NADP+ <-> H+ + NADPH + 2-Inosose  (cytosol)
   Genes: WP_010749991.1 or WP_015509073.1

59. B-galactosidase (LACZ), EC 3.2.1.23
   H2O + Lactose -> D-Galactose + D-Glucose  (cytosol)
   Genes: WP_015508836.1 or WP_015509093.1 or WP_015510595.1 or WP_080583780.1

60. B-galactosidase (LACZpp), EC 3.2.1.23
   H2O + Lactose -> D-Galactose + D-Glucose  (periplasm)
   Genes: WP_015508836.1

61. 2-O-alpha-mannosyl-6-phosphate-D-glycerate hydrolase (MANPGH), EC 3.2.1.170
   H2O + 2(alpha-D-Mannosyl-6-phosphate)-D-glycerate -> (R)-Glycerate + D-Mannose 6-phosphate  (cytosol)
   Genes: WP_015509122.1

62. Mannose 6-phosphate phosphatase (MN6PP)
   H2O + D-Mannose 6-phosphate -> D-Mannose + Phosphate  (cytosol)
   Genes: WP_010748835.1 or WP_015509304.1

63. Hexokinase (D-mannose:ATP) (HEX4), EC 2.7.1.7
   ATP + D-Mannose -> ADP + H+ + D-Mannose 6-phosphate  (cytosol)

64. Phosphomannomutase (PMANM), EC 5.4.2.8
   D-Mannose 1-phosphate <-> D-Mannose 6-phosphate  (cytosol)
   Genes: WP_015509535.1

65. Methylisocitrate lyase (MCITL2), EC 4.1.3.30
   Methylisocitrate <-> Pyruvate + Succinate  (cytosol)

66. Maltodextrin glucosidase (maltoheptaose) (MLTG5), EC 3.2.1.20
   H2O + Maltoheptaose -> D-Glucose + Maltohexaose  (cytosol)
   Genes: WP_010749935.1 or WP_015510329.1

67. Maltodextrin glucosidase (maltohexaose) (MLTG4), EC 3.2.1.20
   H2O + Maltohexaose -> D-Glucose + Maltopentaose  (cytosol)
   Genes: WP_010749935.1 or WP_015510329.1

68. Maltodextrin glucosidase (maltopentaose) (MLTG3), EC 3.2.1.74
   H2O + Maltopentaose -> D-Glucose + Maltotetraose  (cytosol)
   Genes: WP_010749935.1 or WP_015510329.1

69. Maltodextrin glucosidase (maltotetraose) (MLTG2)
   H2O + Maltotetraose -> D-Glucose + Maltotriose  (cytosol)
   Genes: WP_010749935.1 or WP_015510329.1

70. Maltodextrin glucosidase (maltotriose) (MLTG1), EC 3.2.1.20
   H2O + Maltotriose -> D-Glucose + Maltose  (cytosol)
   Genes: WP_010749935.1 or WP_015510329.1

71. D-mannonate hydrolyase (MNNH), EC 4.2.1.8
   D-Mannonate -> 2-Dehydro-3-deoxy-D-gluconate + H2O  (cytosol)
   Genes: WP_015510254.1

72. 2-Oxobutanoate formate lyase (OBTFL), EC 2.3.1.54
   2-Oxobutanoate + CoA -> Formate + Propanoyl-CoA  (cytosol)
   Genes: WP_015509651.1 and WP_015509652.1

73. 2-methylcitrate synthase (MCITS), EC 2.3.3.5
   H2O + Oxaloacetate + Propanoyl-CoA -> 2-Methylcitrate + CoA + H+  (cytosol)
   Genes: WP_034695652.1

74. Phosphate acetyltransferase (PTA2), EC 2.3.1.8
   Phosphate + Propanoyl-CoA -> CoA + Propanoyl phosphate  (cytosol)
   Genes: pta [WP_005228517_1]

75. Propionate kinase (PPAKr), EC 2.7.2.15
   ADP + Propanoyl phosphate <-> ATP + Propionate (n-C3:0)  (cytosol)
   Genes: P0G38_RS01715 [WP_005233419_1]

76. Acetate-CoA ligase (ADP-forming) (ACCOAL), EC 6.2.1.13
   ATP + CoA + Propionate (n-C3:0) -> ADP + Phosphate + Propanoyl-CoA  (cytosol)

77. 2-oxopent-4-enoate hydratase (OP4ENH), EC 4.2.1.80
   H2O + 2-Oxopent-4-enoate -> 4-Hydroxy-2-oxopentanoate  (cytosol)

78. Phosphofructokinase (PFK_2), EC 2.7.1.56
   ATP + D-Tagatose 6-phosphate -> ADP + H+ + D-Tagatose 1,6-biphosphate  (cytosol)
   Genes: pfkA [WP_005229169_1]

79. Phosphoglycolate phosphatase (PGLYCP), EC 3.1.3.18
   2-Phosphoglycolate + H2O -> Glycolate + Phosphate  (cytosol)
   Genes: WP_015509033.1 or WP_015509981.1 or WP_015510340.1

80. L-rhamnose isomerase (RMI), EC 5.3.1.14
   L-Rhamnose <-> L-Rhamnulose  (cytosol)
   Genes: WP_015509180.1

81. Rhamnulokinase (RMK), EC 2.7.1.5
   ATP + L-Rhamnulose -> ADP + H+ + L-Rhamnulose 1-phosphate  (cytosol)
   Genes: WP_015509179.1

82. Sucrose hydrolyzing enzyme (SUCR), EC 3.2.1.48
   H2O + Sucrose -> D-Fructose + D-Glucose  (cytosol)
   Genes: WP_015509273.1 or WP_015510590.1

83. Uridine hydrolase (URIH), EC 3.2.2.3
   H2O + Uridine -> D-Ribose + Uracil  (cytosol)
   Genes: WP_015510283.1

84. Xylose isomerase (XYLI1), EC 5.3.1.5
   D-Xylose <-> D-Xylulose  (cytosol)
   Genes: xylA [WP_005228447_1]

85. Xylulokinase (XYLK), EC 2.7.1.17
   ATP + D-Xylulose -> ADP + H+ + D-Xylulose 5-phosphate  (cytosol)
   Genes: WP_015510296.1